One subsystem of Path2Models BMID000000140502, a genome-scale metabolic model of Streptococcus thermophilus (strain ATCC BAA-491 / LMD-9): 17 reactions and 11 genes.
The model assigns no subsystems; reactions are grouped by the KEGG pathway of their KEGG reaction, so a group may be only a fragment of its pathway. Arrows are two-way because the pipeline did not curate directions.

1. L-aspartate:oxygen oxidoreductase, EC 1.4.3.16
   H(+) + hydrogen peroxide + Iminoaspartate ⇌ dioxygen + L-aspartate(1-)  (intracellular)

2. glycerone phosphate:iminosuccinate alkyltransferase (cyclizing), EC 2.5.1.72
   Iminoaspartate + glycerone phosphate ⇌ 2 H2O + quinolinate(2-) + phosphate  (intracellular)

3. Nicotinate-nucleotide:pyrophosphate phosphoribosyltransferase (carboxylating), EC 2.4.2.19
   2 H(+) + 5-phosphoribosyl diphosphate + quinolinate(2-) ⇌ diphosphate(3-) + CO(2) + nicotinate beta-D-ribonucleotide  (intracellular)

4. ATP:nicotinamide-nucleotide adenylyltransferase, EC 2.7.7.1, 2.7.7.18
   H(+) + nicotinate beta-D-ribonucleotide + ATP ⇌ diphosphate(3-) + deamido-NAD(2-)  (intracellular)
   Genes: STER_1583 or MetaCyc_GJ9F_1583_MONOMER

5. deamido-NAD+:ammonia ligase (AMP-forming), EC 6.3.1.5, 6.3.5.1
   H(+) + diphosphate(3-) + AMP + NAD(+) ⇌ NH4(+) + ATP + deamido-NAD(2-)  (intracellular)
   Genes: STER_0274 or MetaCyc_GJ9F_274_MONOMER

6. Deamido-NAD+:L-glutamine amido-ligase (AMP-forming), EC 6.3.1.5, 6.3.5.1
   H2O + ATP + deamido-NAD(2-) + L-glutamine zwitterion ⇌ H(+) + diphosphate(3-) + AMP + NAD(+) + L-glutamate  (intracellular)
   Genes: STER_0274

7. ATP:nicotinamide-nucleotide adenylyltransferase, EC 2.7.7.1, 2.7.7.18
   H(+) + ATP + beta-nicotinamide D-ribonucleotide ⇌ diphosphate(3-) + NAD(+)  (intracellular)
   Genes: STER_1583

8. ATP:NAD+ 2'-phosphotransferase, EC 2.7.1.23
   H(+) + NADP(+) + ADP ⇌ ATP + NAD(+)  (intracellular)
   Genes: STER_1422 or MetaCyc_GJ9F_1422_MONOMER

9. NADPH:NAD+ oxidoreductase, EC 1.6.1.1, 1.6.1.2
   NADPH + NAD(+) ⇌ NADH(2-) + NADP(+)  (intracellular)
   Genes: STER_1422

10. NAD nucleosidase, mitochondrial, EC 3.2.2.5, 3.2.2.6, 3.5.1.-
   H2O + NAD(+) ⇌ H(+) + nicotinamide + ADP-D-ribose  (intracellular)

11. N-Ribosylnicotinamide:orthophosphate ribosyltransferase, EC 2.4.2.1
   H(+) + nicotinamide + alpha-D-ribose 1-phosphate(2-) ⇌ beta-nicotinamide D-riboside + phosphate  (intracellular)
   Genes: STER_1072 or STER_1075

12. Nicotinamide amidohydrolase, EC 3.5.1.19
   H2O + nicotinamide ⇌ NH4(+) + nicotinate  (intracellular)
   Genes: MetaCyc_GJ9F_1598_MONOMER

13. Nicotinate D-ribonucleoside:orthophosphate ribosyltransferase, EC 2.4.2.1
   H(+) + nicotinate + alpha-D-ribose 1-phosphate(2-) ⇌ beta-D-ribosylnicotinate + phosphate  (intracellular)
   Genes: STER_1072 or STER_1075

14. Nicotinate D-ribonucleotide:diphosphate phosphoribosyltransferase, EC 2.4.2.11
   H(+) + nicotinate + 5-phosphoribosyl diphosphate ⇌ diphosphate(3-) + nicotinate beta-D-ribonucleotide  (intracellular)
   Genes: STER_0273 or MetaCyc_GJ9F_273_MONOMER

15. Nicotinamide-D-ribonucleotide amidohydrolase, EC 3.5.1.42
   H2O + beta-nicotinamide D-ribonucleotide ⇌ NH4(+) + nicotinate beta-D-ribonucleotide  (intracellular)

16. Nicotinamide D-ribonucleotide phosphoribohydrolase, EC 3.2.2.14
   H2O + beta-nicotinamide D-ribonucleotide ⇌ H(+) + nicotinamide + D-ribose 5-phosphate  (intracellular)

17. NAD+ phosphohydrolase, EC 3.6.1.22, 3.6.1.9, 6.5.1.2
   H2O + NAD(+) ⇌ 2 H(+) + AMP + beta-nicotinamide D-ribonucleotide  (intracellular)

Subsystem: Nicotinate and nicotinamide metabolism